Model Exported from COBRA Toolbox (hongzhonglu/yeast_GEM_multi_omics_analysis): genome-scale metabolic model of Saccharomyces cerevisiae S288C
File BY4741_Unstressed_1784042189_BY74.xml in the GitHub repository hongzhonglu/yeast_GEM_multi_omics_analysis.

The model has 2926 reactions, 2426 metabolites and 820 genes. Metabolites by compartment: cytoplasm 2426.

Subsystems (reactions, genes):
- Exchange reaction: 273, 0
- Transport [c, e]: 207, 83
- SLIME reaction: 188, 0
- Glycerophospholipid metabolism: 186, 24
- Sphingoglycolipid metabolism: 170, 6
- Glycerolipid metabolism: 120, 23
- Transport [c, m]: 105, 21
- Inositol phosphate metabolism: 96, 12
- Sphingolipid metabolism: 86, 14
- Transport [erm, lp]: 78, 0
- Purine metabolism: 74, 42
- Transport [c, erm]: 72, 3
- Transport [ce, erm]: 52, 1
- Pyrimidine metabolism: 51, 25
- Transport [c, n]: 49, 0
- Transport [er, g]: 41, 1
- Transport [erm, gm]: 41, 3
- Transport [erm, vm]: 40, 0
- Transport [c, lp]: 34, 0
- Fatty acid ester pathway: 34, 26
- Fatty acid biosynthesis: 32, 13
- Steroid biosynthesis: 32, 17
- Transport [c, v]: 32, 10
- Transport [c, p]: 30, 2
- Transport [erm, mm]: 30, 0
- Terpenoid backbone biosynthesis: 29, 12
- Transport [c, ce]: 29, 3
- tRNA metabolism: 27, 27
- Biosynthesis of unsaturated fatty acids: 27, 7
- Transport [c, er]: 27, 3
- Glycine, serine and threonine metabolism: 25, 21
- Glycolysis / gluconeogenesis: 24, 42
- Cysteine and methionine metabolism: 23, 27
- Arginine and proline metabolism: 22, 12
- Valine, leucine and isoleucine metabolism: 21, 11
- Phenylalanine, tyrosine and tryptophan biosynthesis: 21, 14
- Complex alcohol metabolism: 19, 15
- Nicotinate and nicotinamide metabolism: 19, 19
- Pyruvate metabolism: 18, 24
- Citrate cycle (TCA cycle): 18, 24
- Alanine, aspartate and glutamate metabolism: 14, 16
- Pentose phosphate pathway: 14, 20
- Glutathione metabolism: 14, 21
- Transport [c, g]: 14, 2
- Transport [c, vm]: 14, 1
- Transport [c, mm]: 14, 0
- Porphyrin and chlorophyll metabolism: 13, 22
- N-glycan biosynthesis: 13, 23
- Oxidative phosphorylation: 13, 56
- Alternate carbon metabolism: 13, 6
- Riboflavin metabolism: 12, 13
- Sulfur metabolism: 12, 11
- Tryptophan metabolism: 12, 12
- Thiamine metabolism: 12, 7
- Dipeptidases: 12, 3
- Histidine metabolism: 11, 8
- One carbon pool by folate: 11, 6
- Starch and sucrose metabolism: 10, 23
- Folate biosynthesis: 10, 8
- Tyrosine metabolism: 10, 7
- Pantothenate and coa biosynthesis: 9, 10
- Vitamin b6 metabolism: 9, 4
- Growth: 9, 0
- Arginine biosynthesis: 8, 7
- Transport [erm, n]: 8, 0
- Transport [vm, gm]: 8, 0
- Transport [vm, ce]: 8, 0
- Lysine metabolism: 7, 10
- Glyoxylate and dicarboxylate metabolism: 7, 3
- Amino sugar and nucleotide sugar metabolism: 7, 7
- Fructose and mannose metabolism: 6, 7
- Phenylalanine metabolism: 6, 10
- Arachidonic acid metabolism: 6, 1
- Nitrogen metabolism: 6, 2
- Transport [c, gm]: 6, 0
- Ubiquinone and other terpenoid-quinone biosynthesis: 5, 3
- Pentose and glucuronate interconversions: 5, 1
- Galactose metabolism: 5, 2
- Transport [p, m]: 5, 0
- Butanoate metabolism: 4, 5
- Fatty acid degradation: 4, 3
- Beta-alanine metabolism: 4, 3
- Glycosylphosphatidylinositol (gpi)-anchor biosynthesis: 4, 5
- C5-branched dibasic acid metabolism: 4, 3
- Transport [erm, er]: 4, 0
- Transport [m, mm]: 4, 2
- Transport[c, e]: 3, 1
- Cellular response to anaerobic conditions: 2, 1
- Superoxide metabolism: 2, 2
- Lipoic acid metabolism: 2, 1
- Ascorbate and aldarate metabolism: 2, 1
- Taurine and hypotaurine metabolism: 2, 0
- Biotin metabolism: 1, 0
- Propanoate metabolism: 1, 0
- Transport [m, v]: 1, 2
- Other: 1, 1
- Insect hormone biosynthesis: 1, 1

Biomass reaction biomass pseudoreaction: 55.3 ATP + 55.3 H2O + lipid + protein + carbohydrate + RNA + DNA + cofactor + ion => 55.3 ADP + biomass + 55.3 H+ + 55.3 phosphate